One subsystem of MEint1091_SEED_model (celawson87/reverseEcology), a genome-scale metabolic model of an organism or community that the file does not name: 6 reactions and 5 genes.
The model file names no subsystems; reactions are grouped by the subsystem or pathway that their identifiers have in BiGG, VMH, KEGG or MetaCyc, so a group may be only a fragment of its pathway.

1. Glycerate NAD oxidoreductase, EC 1.1.1.60
   NAD + Glycerate <=> Tartronate semialdehyde + H+ + NADH  (cytosol_0)
   Genes: kb|g.261703.CDS.619

2. Glycerate NADP oxidoreductase, EC 1.1.1.60
   NADP + Glycerate <=> Tartronate semialdehyde + H+ + NADPH  (cytosol_0)
   Genes: kb|g.261703.CDS.619

3. (3S)-3-Carboxy-3-hydroxypropanoyl-CoA glyoxylate-lyase, EC 4.1.3.24
   Malyl-CoA <=> Glyoxalate + Acetyl-CoA  (cytosol_0)
   Genes: kb|g.261703.CDS.88

4. hydrogen-peroxide:hydrogen-peroxide oxidoreductase, EC 1.11.1.6
   2 H2O2 => 2 H2O + O2  (cytosol_0)
   Genes: kb|g.261703.CDS.1404

5. 2-Phosphoglycolate phosphohydrolase, EC 3.1.3.18
   H2O + 2-Phosphoglycolate => H+ + Phosphate + Glycolate  (cytosol_0)
   Genes: kb|g.261703.CDS.999

6. 10-Formyltetrahydrofolate amidohydrolase, EC 3.5.1.10
   10-Formyltetrahydrofolate + H2O => H+ + Tetrahydrofolate + Formate  (cytosol_0)
   Genes: kb|g.261703.CDS.657

Subsystem: Glyoxylate and dicarboxylate metabolism